Inorganic Ion Transport and Metabolism in Synergistes jonesii 78 1
Subsystem of EMBL GEMs Synergistes jonesii 78 1, a genome-scale metabolic model of Synergistes jonesii 78 1. It holds 26 reactions and 14 genes.
The model file names no subsystems; reactions are grouped by the subsystem or pathway that their identifiers have in BiGG, VMH, KEGG or MetaCyc, so a group may be only a fragment of its pathway.

1. Cadmium (+2) transport in via permease (no H+)
   Cadmium [periplasm] → Cadmium [cytosol]
   Genes: EH55_RS11160

2. Copper transport in via permease (no H+)
   Cu2+ [periplasm] → Cu2+ [cytosol]
   Genes: EH55_RS11160

3. Fe-enterobactin transport via ABC system (periplasm), EC 3.6.3.34
   ATP [cytosol] + H2O [cytosol] + Fe-enterobactin [periplasm] → ADP [cytosol] + Fe-enterobactin [cytosol] + H+ [cytosol] + Phosphate [cytosol]

4. Enterochelin Esterase (Fe containing)
   Fe-enterobactin + 3 H2O → 3 2,3-dihydroxybenzoylserine + Fe3+ + 3 H+  (cytosol)

5. Fe-enterobactin reduction (Fe(III)-unloading)
   FADH2 + 2 Fe-enterobactin → 2 Enterochelin + FAD + 2 Fe2+ + 2 H+  (cytosol)

6. Iron (Fe+2) transport out via proton antiport (periplasm)
   Fe2+ [cytosol] + H+ [periplasm] → H+ [cytosol] + Fe2+ [periplasm]

7. Iron (II) transport via ABC system (periplasm)
   ATP [cytosol] + H2O [cytosol] + Fe2+ [periplasm] → ADP [cytosol] + Fe2+ [cytosol] + H+ [cytosol] + Phosphate [cytosol]
   Genes: EH55_RS14600

8. Iron (+2) transport in via permease (no H+)
   Fe2+ [periplasm] → Fe2+ [cytosol]
   Genes: EH55_RS11160

9. Ferroxidase, EC 1.16.3.1
   4 Fe2+ + 4 H+ + O2 → 4 Fe3+ + 2 H2O  (periplasm)

10. Enterochelin transport (secretion periplasm)
   Enterochelin [periplasm] + H+ [periplasm] → H+ [cytosol] + Enterochelin [extracellular space]
   Genes: EH55_RS00880 or EH55_RS05700

11. Hydrogen sulfide oxidation
   Hydrogen sulfide + 2 O2 → 2 H+ + Sulfate  (cytosol)

12. Potassium transport in via proton symport (periplasm)
   H+ [periplasm] + Potassium [periplasm] → H+ [cytosol] + Potassium [cytosol]
   Genes: trkA or (trkA and WP_081839543.1)

13. Magnesium (Mg+2) ABC transporter (ubtake, periplasm), EC 3.6.3.2
   ATP [cytosol] + H2O [cytosol] + Magnesium [periplasm] → ADP [cytosol] + H+ [cytosol] + Magnesium [cytosol] + Phosphate [cytosol]
   Genes: EH55_RS05585

14. Manganese transport in via permease (no H+)
   Mn2+ [periplasm] → Mn2+ [cytosol]
   Genes: EH55_RS11160

15. Manganese Mn2 transport via ABC system periplasm, EC 3.6.3.35
   ATP [cytosol] + H2O [cytosol] + Mn2+ [periplasm] → ADP [cytosol] + H+ [cytosol] + Mn2+ [cytosol] + Phosphate [cytosol]
   Genes: EH55_RS01945 and EH55_RS01950 and WP_037974386.1

16. Nitrious oxide transport (diffusion)
   Nitrous oxide [periplasm] ⇌ Nitrous oxide [cytosol]
   Genes: none (spontaneous)

17. Ammonia reversible transport (periplasm)
   Ammonium [periplasm] ⇌ Ammonium [cytosol]
   Genes: none (spontaneous)

18. O2 transport via diffusion (periplasm)
   O2 [periplasm] ⇌ O2 [cytosol]
   Genes: none (spontaneous)

19. Phosphate reversible transport via symport (periplasm)
   H+ [periplasm] + Phosphate [periplasm] ⇌ H+ [cytosol] + Phosphate [cytosol]

20. Cobalt (Co+2) transport out via proton antiport (periplasm)
   Co2+ [cytosol] + H+ [periplasm] → H+ [cytosol] + Co2+ [periplasm]

21. Cobalt transport in via permease (no H+)
   Co2+ [periplasm] → Co2+ [cytosol]
   Genes: EH55_RS11160

22. Nickle (Ni+2) transport out via proton antiport (periplasm)
   Nickel [cytosol] + H+ [periplasm] → H+ [cytosol] + Nickel [periplasm]

23. Nickel transport via ABC system (uptake, periplasm), EC 3.6.3.24
   ATP [cytosol] + H2O [cytosol] + Nickel [periplasm] → ADP [cytosol] + H+ [cytosol] + Nickel [cytosol] + Phosphate [cytosol]
   Genes: EH55_RS08840 and cbiQ and EH55_RS08850

24. Zinc (Zn+2) ABC transporter, efflux (periplasm), EC 3.6.3.5
   ATP [cytosol] + H2O [cytosol] + Zinc [cytosol] → ADP [cytosol] + H+ [cytosol] + Phosphate [cytosol] + Zinc [periplasm]
   Genes: EH55_RS03660

25. Zinc transport in via permease (no H+)
   Zinc [periplasm] → Zinc [cytosol]
   Genes: EH55_RS11160

26. Zinc (Zn+2) transport via ABC system (periplasm), EC 3.6.3.5
   ATP [cytosol] + H2O [cytosol] + Zinc [periplasm] → ADP [cytosol] + H+ [cytosol] + Phosphate [cytosol] + Zinc [cytosol]
   Genes: EH55_RS01945 and EH55_RS01950 and WP_037974386.1